1316412.3 (emmamglass/Bacterial_Pathogens_GENRE_Database): Cyanoamino acid metabolism
Organism: Streptococcus sp. HSISS3
3 reactions and 2 genes.
The model file names no subsystems; reactions are grouped by the subsystem or pathway that their identifiers have in BiGG, VMH, KEGG or MetaCyc, so a group may be only a fragment of its pathway.
Identifiers like now:GBF35_11770 are KEGG genes, often of other species, which seem to stand in for this genome's matching genes.

reaction | equation | compartment | EC | gene rule | PMID
(R)-Prunasin beta-D-glucohydrolase | H2O + (R)-Prunasin ⇌ Mandelonitrile + ALPHA-D-GLUCOSE | cytosol | 3.2.1.118 | now:GBF35_11770 | -
amygdalin beta-glucosidase | (R)-Prunasin + ALPHA-D-GLUCOSE ⇌ (R)-Amygdalin + H2O | cytosol | 3.2.1.117 | now:GBF35_11770 | -
(5-Glutamyl)-peptide:amino-acid 5-glutamyltransferase | L-3-Cyanoalanine + L-Glutamate ⇌ gamma-Glutamyl-beta-cyanoalanine + H2O | cytosol | 2.3.2.2 | hpaz:K756_11830 | -